Glycolysis/gluconeogenesis in Streptococcus agalactiae GB00092
Subsystem of AGORA2 Streptococcus agalactiae GB00092, a genome-scale metabolic model of Streptococcus agalactiae GB00092, version 2.01. It holds 32 reactions and 44 genes.

- H2O + Salicin 6-phosphate => 2-(Hydroxymethyl)phenol + D-Glucose 6-phosphate in the cytosol. 6-phospho-beta-glucosidase (EC 3.2.1.86), encoded by SAG0309_RS117185 or WP_000215675.1.
- D-Glucose 6-phosphate <=> beta-D-glucose 6-phosphate in the cytosol. alpha-D-Glucose 6-phosphate ketol-isomerase (EC 5.3.1.9), encoded by QOR44_RS02235 [WP_000148892.1] or SAG0309_RS112815.
- beta-D-glucose 6-phosphate <=> D-Fructose 6-phosphate in the cytosol. beta-D-Glucose 6-phosphate ketol-isomerase (EC 5.3.1.9), encoded by SAG0309_RS112815 or QOR44_RS02235 [WP_000148892.1].
- ATP + D-Fructose 6-phosphate => ADP + D-Fructose 1,6-bisphosphate + H+ in the cytosol. Phosphofructokinase (EC 2.7.1.11), encoded by 1154900.3.1142_22.peg.
- D-Fructose 1,6-bisphosphate <=> Dihydroxyacetone phosphate + Glyceraldehyde 3-phosphate in the cytosol. Fructose-Bisphosphate Aldolase (EC 4.1.2.13), encoded by 1154900.3.2061_5.peg.
- Dihydroxyacetone phosphate <=> Glyceraldehyde 3-phosphate in the cytosol. Triose-Phosphate Isomerase (EC 5.3.1.1), encoded by 1154900.3.988_45.peg.
- Glyceraldehyde 3-phosphate + H2O + NADP+ => 3-Phospho-D-glycerate + 2 H+ + NADPH in the cytosol. glyceraldehyde-3-phosphate dehydrogenase (NADP+) irreversible, encoded by SAG0309_RS117035.
- 3-Phospho-D-glycerate + ATP <=> 3-Phospho-D-glyceroyl phosphate + ADP in the cytosol. Phosphoglycerate Kinase (EC 2.7.2.3), encoded by 1154900.3.319_30.peg.
- Glyceraldehyde 3-phosphate + NAD+ + phosphate <=> 3-Phospho-D-glyceroyl phosphate + H+ + NADH in the cytosol. Glyceraldehyde-3-Phosphate Dehydrogenase (EC 1.2.1.12, 1.2.1.59), no gene assigned.
- Glyceraldehyde 3-phosphate + NADP+ + phosphate <=> 3-Phospho-D-glyceroyl phosphate + H+ + NADPH in the cytosol. D-Glyceraldehyde-3-phosphate:NADP+ oxidoreductase(phosphorylating) (EC 1.2.1.13, 1.2.1.59), encoded by 1154900.3.1047_12.peg.
- D-Glycerate 2-phosphate <=> 3-Phospho-D-glycerate in the cytosol. Phosphoglycerate Mutase (EC 5.4.2.1, 5.4.2.11, 5.4.2.12), encoded by 1154900.3.989_33.peg.
- D-Fructose 1,6-bisphosphate + H2O => D-Fructose 6-phosphate + phosphate in the cytosol. Fructose-Bisphosphatase (EC 3.1.3.11), encoded by 1154900.3.149_9.peg.
- D-Glucose 6-phosphate <=> D-Fructose 6-phosphate in the cytosol. Glucose-6-Phosphate Isomerase (EC 5.3.1.9), encoded by 1154900.3.1933_27.peg.
- D-Glucose 1-phosphate <=> D-Glucose 6-phosphate in the cytosol. Phosphoglucomutase (EC 5.4.2.2, 5.4.2.5, 5.4.2.8), encoded by QOR44_RS02715 [WP_001106845.1] or SAG0309_RS113140 or QOR44_RS05340 [WP_000222547.1].
- H2O + Salicin 6-phosphate => 2-(Hydroxymethyl)phenol + beta-D-glucose 6-phosphate in the cytosol. Salicin 6 phosphate glucohydrolase (EC 3.2.1.86), encoded by (WP_000215675.1 or SAG0309_RS117185) or (SAG0309_RS117185 or WP_000215675.1).
- Arbutin 6-phosphate + H2O => D-Glucose 6-phosphate + Hydroquinone in the cytosol. Arbutin 6-phosphate glucohydrolase (EC 3.2.1.86), encoded by WP_000215675.1 or SAG0309_RS117185.
- Arbutin 6-phosphate + H2O => beta-D-glucose 6-phosphate + Hydroquinone in the cytosol. Arbutin 6-phosphate glucohydrolase (EC 3.2.1.86), encoded by (SAG0309_RS117185 or WP_000215675.1) or (SAG0309_RS117185 or WP_000215675.1).
- Acetate + ATP + CoA => Acetyl-CoA + AMP + Diphosphate in the cytosol. Acetyl Coenzyme A Synthetase (EC 6.2.1.1), no gene assigned.
- S-Acetyldihydrolipoamide + CoA <=> Acetyl-CoA + dihydrolipoamide in the cytosol. pyruvate dehydrogenase (dihydrolipoamide) reversible (EC 2.3.1.12), encoded by SAG0309_RS116760.
- dihydrolipoamide + NAD+ => H+ + lipoamide + NADH in the cytosol. pyruvate dehydrogenase (dihydrolipoamide dehydrogenase) (EC 1.8.1.4), encoded by SAG0309_RS116755 or SAG0309_RS112085.
- Ethanol + NAD+ <=> Acetaldehyde + H+ + NADH in the cytosol. alcohol dehydrogenase (ethanol) (EC 1.1.1.1, 1.1.1.71), encoded by (SAG0309_RS112560 or SAG0309_RS118485 or QOR44_RS07990 [WP_001200719.1] or SAG0309_RS112555) or (SAG0309_RS112560 or SAG0309_RS118485 or QOR44_RS07990 [WP_001200719.1] or SAG0309_RS112555).
- 6-Phospho-beta-D-glucosyl-(1,4)-D-glucose + H2O => D-Glucose 6-phosphate + D-glucose in the cytosol. 6-phospho-beta-glucosidase (EC 3.2.1.86), encoded by (WP_000215675.1 or SAG0309_RS117185) or (SAG0309_RS117185 or WP_000215675.1).
- beta D-glucose <=> D-glucose in the cytosol. aldose 1-epimerase (glucose), reversible (EC 5.1.3.3), encoded by SAG0309_RS121770 or QOR44_RS02455 [WP_000119699.1].
- ATP + D-glucose => ADP + D-Glucose 6-phosphate + H+ in the cytosol. Hexokinase (D-Glucose:ATP) (EC 2.7.1.1, 2.7.1.2), encoded by QOR44_RS02610 [WP_000038547.1] or SAG0309_RS121625.
- D-Glycerate 2-phosphate <=> H2O + Phosphoenolpyruvate in the cytosol. Enolase (EC 4.2.1.11), encoded by 1154900.3.2178_3.peg.
- ADP + H+ + Phosphoenolpyruvate => ATP + Pyruvate in the cytosol. Pyruvate Kinase (EC 2.7.1.40), encoded by 1154900.3.1143_36.peg.
- L-lactate + NAD+ <=> H+ + NADH + Pyruvate in the cytosol. L-Lactate Dehydrogenase (EC 1.1.1.27), encoded by (SAG0309_RS116515 or QOR44_RS04470 [WP_000127487.1] or WP_000197060.1 or SAG0309_RS112160) or (SAG0309_RS112160 or SAG0309_RS116515 or WP_000197060.1 or QOR44_RS04470 [WP_000127487.1]).
- ATP + phosphate + Pyruvate => AMP + H+ + Phosphoenolpyruvate + Diphosphate in the cytosol. Pyruvate,phosphate dikinase. (EC 2.7.9.1), encoded by WP_000448266.1 or SAG0309_RS114290.
- ATP + D-Fructose 1-phosphate => ADP + D-Fructose 1,6-bisphosphate + H+ in the cytosol. fructose-1-phosphate kinase (EC 2.7.1.56), encoded by (WP_000604238.1 or SAG0309_RS119315) and (SAG0309_RS117740 or WP_000640752.1).
- ATP + D-Glucose 1-phosphate + H+ => ADP alpha-D-glucoside(2-) + Diphosphate in the cytosol. glucose-1-phosphate adenylyltransferase (EC 2.7.7.27), encoded by (WP_000787290.1 or SAG0309_RS116890) and SAG0309_RS116885.
- ATP + beta D-glucose => ADP + beta-D-glucose 6-phosphate + H+ in the cytosol. ATPD-glucose 6-phosphotransferase (EC 2.7.1.1), encoded by QOR44_RS02610 [WP_000038547.1] or SAG0309_RS121625.
- ATP + D-Tagatose 6-phosphate => ADP + H+ + D-Tagatose 1,6-biphosphate in the cytosol. Phosphofructokinase (EC 2.7.1.11), encoded by ((WP_000640752.1 or SAG0309_RS117740) and (SAG0309_RS119315 or WP_000604238.1)) or SAG0309_RS116600 or SAG0309_RS119055.

Genes: SAG0309_RS117185, WP_000215675.1, SAG0309_RS112560, SAG0309_RS118485, QOR44_RS07990, SAG0309_RS112555, SAG0309_RS117035, 1154900.3.2178_3.peg, 1154900.3.2061_5.peg, 1154900.3.149_9.peg, WP_000604238.1, SAG0309_RS119315, SAG0309_RS117740, WP_000640752.1, QOR44_RS02235, SAG0309_RS112815, SAG0309_RS121770, QOR44_RS02455, 1154900.3.1047_12.peg, WP_000787290.1, SAG0309_RS116890, SAG0309_RS116885, QOR44_RS02610, SAG0309_RS121625, SAG0309_RS116515, QOR44_RS04470, WP_000197060.1, SAG0309_RS112160, SAG0309_RS116760, SAG0309_RS116755, SAG0309_RS112085, 1154900.3.1142_22.peg, SAG0309_RS116600, SAG0309_RS119055, 1154900.3.1933_27.peg, 1154900.3.319_30.peg, 1154900.3.989_33.peg, QOR44_RS02715, SAG0309_RS113140, QOR44_RS05340, WP_000448266.1, SAG0309_RS114290, 1154900.3.1143_36.peg, 1154900.3.988_45.peg